Selenocompound metabolism - Chlamydia trachomatis Ia/SotonIa3
KEGG pathway ctrj00450
Organism: Chlamydia trachomatis Ia/SotonIa3 (Prokaryotes > Bacteria > Chlamydiota > Chlamydia)
Derived from the reference map by orthology, which does not show that the pathway is active here.
Class: Metabolism > Metabolism of other amino acids

## Reactions
- L-Selenocysteine => L-Alanine + Hydrogen selenide. L-Selenocysteine + Reduced acceptor <=> Hydrogen selenide + L-Alanine + Acceptor (R03599, EC 4.4.1.16). Catalysed by cysteine desulfurase / selenocysteine lyase: SOTONIA3_00734.
- L-Selenomethionine => Selenomethionyl-tRNA(Met). ATP + L-Selenomethionine + tRNA(Met) <=> AMP + Diphosphate + Selenomethionyl-tRNA(Met) (R04773, EC 6.1.1.10). Catalysed by methionyl-tRNA synthetase: SOTONIA3_00034.
- Selenite => Hydrogen selenide. Hydrogen selenide + 3 NADP+ + 3 H2O <=> Selenite + 3 NADPH + 5 H+ (R03596, EC 1.8.1.9). Catalysed by thioredoxin reductase (NADPH): SOTONIA3_00101.
- Methylselenic acid => Methaneselenol. 2 NADPH + 2 H+ + Methylselenic acid <=> 2 NADP+ + 2 H2O + Methaneselenol (R09372, EC 1.8.1.9). Catalysed by thioredoxin reductase (NADPH): SOTONIA3_00101.
